AAA027L06Balanced (celawson87/reverseEcology): Folate Biosynthesis|Folate Biosynthesis (Phoenix Copy)
Organism: an organism or community that the file does not name
3 reactions and 1 gene.

1. Tetrahydrofolate:L-glutamate gamma-ligase (ADP-forming), EC 6.3.2.17
   ATP + L-Glutamate + Tetrahydrofolate → H+ + Phosphate + ADP + THF-L-glutamate  (cytoplasm)
   Genes: kb|g.236160.CDS.214 and kb|g.236160.CDS.214

2. 7,8-dihydropteroate:L-glutamate ligase (ADP-forming), EC 6.3.2.12, 6.3.2.17
   ATP + L-Glutamate + Dihydropteroate → H+ + Phosphate + ADP + Dihydrofolate  (cytoplasm)
   Genes: kb|g.236160.CDS.214 and kb|g.236160.CDS.214

3. 10-Formyltetrahydrofolate:L-glutamate ligase (ADP-forming), EC 6.3.2.12, 6.3.2.17
   ATP + L-Glutamate + 10-Formyltetrahydrofolate → H+ + Phosphate + ADP + 10-Formyl-THF-L-glutamate  (cytoplasm)
   Genes: kb|g.236160.CDS.214 and kb|g.236160.CDS.214